De Novo Triacylglycerol Biosynthesis TG(24:0/22:6(4Z,7Z,10Z,13Z,16Z,19Z)/20:2(11Z,14Z)) (SMP0037061, PW037963)

Organism: Homo sapiens
Category: Metabolite Pathway / Metabolic

Description
A triglyceride (TG, triacylglycerol, TAG, or triacylglyceride) is an ester derived from glycerol and three fatty acids. Triglycerides are the main constituents of body fat in humans and other animals, as well as vegetable fat. They are also present in the blood to enable the bidirectional transference of adipose fat and blood glucose from the liver, and are a major component of human skin oils. (Wikipedia) De novo biosynthesis of triglycerides is also known as the phosphatidic acid pathway, and it is mainly associated with the liver and adipose tissue. All membrane-localized enzymes are coloured dark green in the image. First, dihydroxyacetone phosphate (or glycerone phosphate) from glycolysis is used by the cytosolic enzyme glycerol-3-phosphate dehydrogenase [NAD(+)] to synthesize sn-glycerol 3-phosphate. Second, the mitochondrial outer membrane enzyme glycerol-3-phosphate acyltransferase esterifies an acyl-group to the sn-1 position of sn-glycerol 3-phosphate to form 1-acyl-sn-glycerol 3-phosphate (lysophosphatidic acid or LPA). The next three steps are localized to the endoplasmic reticulum membrane. The enzyme 1-acyl-sn-glycerol-3-phosphate acyltransferase converts LPA into phosphatidic acid (1,2-diacyl-sn-glycerol 3-phosphate) by esterifying an acyl-group to the sn-2 position of the glycerol backbone. Next, magnesium-dependent phosphatidate phosphatase catalyzes the conversion of phosphatidic acid into diacylglycerol. Last, the enzyme diacylglycerol O-acyltransferase synthesizes triacylglycerol from diacylglycerol and a fatty acyl-CoA.

Proteins
Glycerol-3-phosphate acyltransferase 1, mitochondrial (GPAM, Q9HCL2); Glycerol-3-phosphate dehydrogenase [NAD(+)], cytoplasmic (GPD1, P21695); 1-acyl-sn-glycerol-3-phosphate acyltransferase alpha (AGPAT1, Q99943); Diacylglycerol O-acyltransferase 1 (DGAT1, O75907); Phosphatidate phosphatase LPIN1 (LPIN1, Q14693)

Metabolites
Coenzyme A; DG(24:0/22:6(4Z,7Z,10Z,13Z,16Z,19Z)/0:0); Dihydroxyacetone phosphate; Docosahexaenoyl-CoA; Eicosadienoyl-CoA; Glycerol 3-phosphate; Hydrogen Ion; LPA(24:0/0:0); NAD; NADH; PA(24:0/22:6(4Z,7Z,10Z,13Z,16Z,19Z)); Phosphate; TG(24:0/22:6(4Z,7Z,10Z,13Z,16Z,19Z)/20:2(11Z,14Z)); Tetracosanoyl-CoA; Water

Steps
1. NADH + Dihydroxyacetone phosphate + Hydrogen Ion => NAD + Glycerol 3-phosphate; enzyme: Glycerol-3-phosphate dehydrogenase [NAD(+)], cytoplasmic (GPD1)
2. Tetracosanoyl-CoA + Glycerol 3-phosphate => Coenzyme A + LPA(24:0/0:0); enzyme: Glycerol-3-phosphate acyltransferase 1, mitochondrial (GPAM)
3. Docosahexaenoyl-CoA + LPA(24:0/0:0) => Coenzyme A + PA(24:0/22:6(4Z,7Z,10Z,13Z,16Z,19Z)); enzyme: 1-acyl-sn-glycerol-3-phosphate acyltransferase alpha (AGPAT1)
4. Water + PA(24:0/22:6(4Z,7Z,10Z,13Z,16Z,19Z)) => DG(24:0/22:6(4Z,7Z,10Z,13Z,16Z,19Z)/0:0) + Phosphate; enzyme: Phosphatidate phosphatase LPIN1 (LPIN1)
5. DG(24:0/22:6(4Z,7Z,10Z,13Z,16Z,19Z)/0:0) + Eicosadienoyl-CoA => Coenzyme A + TG(24:0/22:6(4Z,7Z,10Z,13Z,16Z,19Z)/20:2(11Z,14Z)); enzyme: Diacylglycerol O-acyltransferase 1 (DGAT1)

Linked pathways
Glycolysis via Dihydroxyacetone phosphate

References
PMID 18238778, PMID 21873652, PMID 16214399, PMID 8944226, PMID 24549054, PMID 7772607, PMID 14702039, PMID 17974005